Porphyrin and chlorophyll metabolism in an organism or community that the file does not name
Subsystem of EDA (YiannisVasilas/Project), a genome-scale metabolic model of an organism or community that the file does not name. It holds 22 reactions and 40 genes.
The model file names no subsystems; reactions are grouped by the subsystem or pathway that their identifiers have in BiGG, VMH, KEGG or MetaCyc, so a group may be only a fragment of its pathway.

1. glutamyl-tRNA synthetase (GLUTRS_1), EC 6.1.1, 6.1.1.17, 6.1.1.24
   ATP + L-Glutamate + tRNA(Glu) => AMP + L-Glutamyl-tRNA(Glu) + Diphosphate  (cytosol)
   Genes: 105_12 or 38_13 or 12_59 or 111_98 or 128_50 or 148_10 or 67_5

2. bacteriochlorophyll/chlorophyll a synthase (CHLASP), EC 2.5.1.62
   Chlorophyllidea + Phytyldiphosphate <=> Chlorophylla + Diphosphate  (cytosol)
   Genes: 115_81

3. uroporphyrinogen decarboxylase (UPPDC2_1), EC 4.1.1.37
   4 H + UroporphyrinogenI <=> 4 CO2 + CoproporphyrinogenI  (cytosol)
   Genes: 114_48 or 73_75

4. delta-aminolevulinic acid dehydratase (PPBNGS_1), EC 4.2.1.24
   2 5-Aminolevulinate <=> 2 H2O + H + Porphobilinogen  (cytosol)
   Genes: 128_64 or 73_75

5. aminotransferase (G1SAT_1), EC 5.4.3.8
   5-Aminolevulinate <=> (S)-4-Amino-5-oxopentanoate  (cytosol)
   Genes: 112_117 or 70_6 or 79_40 or 109_9 or 72_53 or 88_32

6. hypothetical protein (UPP3S_1), EC 4.2.1.75
   Hydroxymethylbilane <=> H2O + UroporphyrinogenIII  (cytosol)
   Genes: 21_1 or 110_104 or 128_93 or 128_94

7. uroporphyrinogen decarboxylase (UPPDC1_1), EC 4.1.1.37
   4 H + UroporphyrinogenIII <=> 4 CO2 + CoproporphyrinogenIII  (cytosol)
   Genes: 114_48 or 73_75

8. uroporphyrin-III C-methyltransferase (UPP3MT_1), EC 2.1.1.107
   2 S-Adenosyl-L-methionine + H + UroporphyrinogenIII <=> 2 S-Adenosyl-L-homocysteine + Precorrin2  (cytosol)
   Genes: 110_104 or 128_93 or 128_94

9. precorrin-2 C20-methyltransferase (PC20M), EC 2.1.1.130
   S-Adenosyl-L-methionine + Precorrin2 <=> S-Adenosyl-L-homocysteine + Precorrin3A  (cytosol)
   Genes: 128_88

10. precorrin-3 methyltransferase (PC17M), EC 2.1.1.131
   S-Adenosyl-L-methionine + Precorrin3B <=> S-Adenosyl-L-homocysteine + H + Precorrin4  (cytosol)
   Genes: 128_88 or 128_89

11. precorrin-4 C11-methyltransferase (PC11M), EC 2.1.1.133
   S-Adenosyl-L-methionine + Precorrin4 <=> S-Adenosyl-L-homocysteine + Precorrin5  (cytosol)
   Genes: 128_93 or 128_94

12. putative precorrin-6y C5,15-methyltransferase (PC6YM), EC 2.1.1.132
   2 S-Adenosyl-L-methionine + Precorrin6Y <=> 2 S-Adenosyl-L-homocysteine + CO2 + H + Precorrin8X  (cytosol)
   Genes: 128_91

13. Mg-protoporphyrin IX methyl transferase (MPOMT), EC 2.1.1.11
   S-Adenosyl-L-methionine + Magnesiumprotoporphyrin <=> S-Adenosyl-L-homocysteine + Magnesiumprotoporphyrinmonomethylester  (cytosol)
   Genes: 115_71

14. magnesium-protoporphyrin IX monomethyl ester cyclase (MPOMC1), EC 1.14.13.81
   H + Magnesiumprotoporphyrinmonomethylester + NADPH + Oxygen => H2O + 13(1)-Hydroxy-magnesium-protoporphyrinIX13-monomethylester + NADP  (cytosol)
   Genes: 115_65

15. magnesium-protoporphyrin IX monomethyl ester cyclase (MPMECY2), EC 1.14.13.81
   H + 13(1)-Hydroxy-magnesium-protoporphyrinIX13-monomethylester + NADPH + Oxygen => 2 H2O + NADP + 13(1)-Oxo-magnesium-protoporphyrinIX13-monomethylester  (cytosol)
   Genes: 115_65

16. magnesium-protoporphyrin IX monomethyl ester cyclase (MPOMOR), EC 1.14.13.81
   NADPH + Oxygen + 13(1)-Oxo-magnesium-protoporphyrinIX13-monomethylester => Divinylprotochlorophyllide + 2 H2O + NADP  (cytosol)
   Genes: 115_65

17. cobalt-precorrin-6x reductase (PC6AR), EC 1.3.1.54
   NADP + Precorrin6Y <=> 3 H + NADPH + Precorrin6X  (cytosol)
   Genes: 128_90

18. cob(I)yrinic acid a,c-diamide adenosyltransferase (CYRDAAT), EC 2.5.1.17
   ATP + Cob(I)yrinatea,cdiamide <=> Adenosylcobyrinatea,cdiamide + Triphosphate  (cytosol)
   Genes: 103_5 or 128_82 or 113_100

19. Protoporphyrinogen IX oxidase (PPPGO_1), EC 1.3.3.4
   3 Oxygen + ProtoporphyrinogenIX => 3 H2O2 + Protoporphyrin  (cytosol)

20. magnesium chelatase (MPML_1), EC 6.6.1.1
   ATP + H2O + Magnesium + Protoporphyrin <=> ADP + 2 H + Magnesiumprotoporphyrin + Orthophosphate  (cytosol)
   Genes: 115_87 or 115_86 or 12_32 or 128_86 or 115_85 or 115_73

21. ferrochelatase (FCLT_1), EC 4.99.1.1
   Fe2 + Protoporphyrin <=> 2 H + Heme  (cytosol)
   Genes: 126_20 or 39_7 or 107_26 or 132_15

22. protoheme IX farnesyltransferase (HEMEOSm_1), EC 2.5.1.-
   trans,trans-Farnesyldiphosphate + H2O + Heme <=> HemeO + Diphosphate  (cytosol)